Pathway: Chloroalkane and chloroalkene degradation - Anaeromyxobacter sp. K
KEGG pathway ank00625
Organism: Anaeromyxobacter sp. K (Prokaryotes > Bacteria > Myxococcota > Anaeromyxobacter)
Genes are placed on KEGG's reference pathway by orthology. The organism may not use every step.
Only part of this genome's gene assignments is listed here.
Class: Metabolism > Xenobiotics biodegradation and metabolism

[Reactions]
  Acetylene => Ethylene. Acetylene + Reduced ferredoxin + 2 H+ + ATP + H2O <=> Ethylene + Oxidized ferredoxin + ADP + Orthophosphate (R05496, EC 1.18.6.1). Catalysed by nitrogenase molybdenum-iron protein alpha chain: AnaeK_3204; nitrogenase iron protein NifH: AnaeK_3203.
